Organism: Homo sapiens
Category: Metabolic

## Summary
A triglyceride (TG, triacylglycerol, TAG, or triacylglyceride) is an ester derived from glycerol and three fatty acids. Triglycerides are the main constituents of body fat in humans and other animals, as well as vegetable fat. They are also present in the blood to enable the bidirectional transference of adipose fat and blood glucose from the liver, and are a major component of human skin oils. (Wikipedia) De novo biosynthesis of triglycerides is also known as the phosphatidic acid pathway, and it is mainly associated with the liver and adipose tissue. All membrane-localized enzymes are coloured dark green in the image. First, dihydroxyacetone phosphate (or glycerone phosphate) from glycolysis is used by the cytosolic enzyme glycerol-3-phosphate dehydrogenase [NAD(+)] to synthesize sn-glycerol 3-phosphate. Second, the mitochondrial outer membrane enzyme glycerol-3-phosphate acyltransferase esterifies an acyl-group to the sn-1 position of sn-glycerol 3-phosphate to form 1-acyl-sn-glycerol 3-phosphate (lysophosphatidic acid or LPA). The next three steps are localized to the endoplasmic reticulum membrane. The enzyme 1-acyl-sn-glycerol-3-phosphate acyltransferase converts LPA into phosphatidic acid (1,2-diacyl-sn-glycerol 3-phosphate) by esterifying an acyl-group to the sn-2 position of the glycerol backbone. Next, magnesium-dependent phosphatidate phosphatase catalyzes the conversion of phosphatidic acid into diacylglycerol. Last, the enzyme diacylglycerol O-acyltransferase synthesizes triacylglycerol from diacylglycerol and a fatty acyl-CoA.

## Steps
1. NADH + Dihydroxyacetone phosphate + Hydrogen Ion => NAD + Glycerol 3-phosphate; enzyme: Glycerol-3-phosphate dehydrogenase [NAD(+)], cytoplasmic (GPD1)
2. Myristoleoyl-CoA + Glycerol 3-phosphate => Coenzyme A + LPA(14:1(9Z)/0:0); enzyme: Glycerol-3-phosphate acyltransferase 1, mitochondrial (GPAM)
3. LPA(14:1(9Z)/0:0) + Eicosadienoyl-CoA => Coenzyme A + PA(14:1(9Z)/20:2(11Z,14Z)); enzyme: 1-acyl-sn-glycerol-3-phosphate acyltransferase alpha (AGPAT1)
4. PA(14:1(9Z)/20:2(11Z,14Z)) + Water => DG(14:1(9Z)/20:2(11Z,14Z)/0:0) + Phosphate; enzyme: Phosphatidate phosphatase LPIN1 (LPIN1)
5. DG(14:1(9Z)/20:2(11Z,14Z)/0:0) + Nervonoyl-CoA => TG(14:1(9Z)/20:2(11Z,14Z)/24:1(15Z)) + Coenzyme A; enzyme: Diacylglycerol O-acyltransferase 1 (DGAT1)

## Linked pathways
Glycolysis via Dihydroxyacetone phosphate

## Proteins
Glycerol-3-phosphate acyltransferase 1, mitochondrial (GPAM, Q9HCL2); Glycerol-3-phosphate dehydrogenase [NAD(+)], cytoplasmic (GPD1, P21695); 1-acyl-sn-glycerol-3-phosphate acyltransferase alpha (AGPAT1, Q99943); Diacylglycerol O-acyltransferase 1 (DGAT1, O75907); Phosphatidate phosphatase LPIN1 (LPIN1, Q14693)

## Metabolites
Coenzyme A; DG(14:1(9Z)/20:2(11Z,14Z)/0:0); Dihydroxyacetone phosphate; Eicosadienoyl-CoA; Glycerol 3-phosphate; Hydrogen Ion; LPA(14:1(9Z)/0:0); Myristoleoyl-CoA; NAD; NADH; Nervonoyl-CoA; PA(14:1(9Z)/20:2(11Z,14Z)); Phosphate; TG(14:1(9Z)/20:2(11Z,14Z)/24:1(15Z)); Water

## References
PMID 18238778, PMID 21873652, PMID 16214399, PMID 8944226, PMID 24549054, PMID 7772607, PMID 14702039, PMID 17974005

Pathway: De Novo Triacylglycerol Biosynthesis TG(14:1(9Z)/20:2(11Z,14Z)/24:1(15Z)) (SMP0032572, PW033472)